One subsystem of Path2Models BMID000000142743, a genome-scale metabolic model of Clostridium botulinum (strain 230613 / Type F): 1 reaction and 3 genes.
The model assigns no subsystems; reactions are grouped by the KEGG pathway of their KEGG reaction, so a group may be only a fragment of its pathway. Arrows are two-way because the pipeline did not curate directions.

1. R07671, EC 2.7.1.69
   ascorbate + Protein N(pi)-phospho-L-histidine <=> Protein histidine + L-ascorbate-6-phosphate  (intracellular)
   Genes: CBF_2181 or CBF_2182 or CBF_2183
   KEGG R07671

Subsystem: Ascorbate and aldarate metabolism